E_lenta (cdanielmachado/carveme_paper): Exchange and demand reactions
Organism: an organism or community that the file does not name
114 reactions.

Boundary reactions, extracellular space, both ways: H2O; Meso-2,6-Diaminoheptanedioate; H+; 2-Phosphoglycolate; L-Leucine; 3'-AMP; L-alanine-D-glutamate-meso-2,6-diaminoheptanedioate; 4-Aminobenzoate; L-Alanine; Chloride; 5-Methylthio-D-ribose; L-Arabinose; L Arabinitol; 4-Aminobutanoate; Acetaldehyde; Choline; N-Acetylneuraminate; Phosphate; Riboflavin; Ammonium; Adenine; 2-Oxoglutarate; D-Alanine; L-Glutamine; Glycine; L-Serine; L-Threonine; L-Arginine; Cys-Gly; N-Acetyl-D-glucosamine(anhydrous)N-Acetylmuramic acid; Fe3+; Ornithine; Potassium; L-Proline; Calcium; Citrate; Magnesium; Mn2+; Co2+; Zinc; Succinate; Formate; CO2; L-Carnitine; Cytosine; Crotonobetaine; Cu2+; L-Glutamate; Diacetyl; Decanoate (n-C10:0); D-Lactate; D-Serine; Hexadecanoate (n-C16:0); Tetradecanoate (n-C14:0); Ethanolamine; Fe2+; D-Fructose; Fumarate; Glycerophosphoglycerol; D-Galactose; Reduced glutathione; D-Glucuronate; Glycine betaine; Glycolate; Oxidized glutathione; Hydrogen peroxide; Guanine; Hydrogen sulfide; Protoheme; 4-Hydroxyphenylacetate; Hypoxanthine; Hexanoate (n-C6:0); Isocitrate; Indole 3 acetaldehyde; L-Isoleucine; Indole; Lactose; Two linked disacharide pentapeptide murein units (uncrosslinked, middle of chain); Two disacharide linked murein units, pentapeptide crosslinked tetrapeptide (A2pm->D-ala) (middle of chain); Three disacharide linked murein units (pentapeptide crosslinked tetrapeptide (A2pm->D-ala) tetrapeptide corsslinked tetrapeptide (A2pm->D-ala)) (middle of chain); Two disacharide linked murein units, tetrapeptide corsslinked tetrapeptide (A2pm->D-ala) (middle of chain); Three disacharide linked murein units (tetrapeptide crosslinked tetrapeptide (A2pm->D-ala) & tetrapeptide corsslinked tetrapeptide (A2pm->D-ala)) (middle of chain); Two linked disacharide pentapeptide and tetrapeptide murein units (uncrosslinked, middle of chain); Two linked disacharide tetrapeptide murein units (uncrosslinked, middle of chain); Two linked disacharide tetrapeptide and tripeptide murein units (uncrosslinked, middle of chain); Two linked disacharide pentapeptide and tripeptide murein units (uncrosslinked, middle of chain); L-Methionine; L-methionine-R-sulfoxide; Molybdate; Undecaprenyl-diphospho-N-acetylmuramoyl-(N-acetylglucosamine)-L-ala-D-glu-meso-2,6-diaminopimeloyl-D-ala-D-ala; Nicotinate; Nitrite; Nitrate; Undecaprenyl diphosphate galactose-rhamnose-mannose-abequose-acetyl; Octanoate (n-C8:0); Phenylacetic acid; (R)-Pantothenate; Propionate (n-C3:0); Putrescine; Pyridoxamine; Sulfate; Urate; L-Valine; Spermidine; Salmochelin-S4-Fe-III; Salmochelin-S4; Sulfur; Trithionate; Uracil; Xanthine.
Boundary reactions, cytosol, leaves the system: 4-Hydroxy-benzyl alcohol; 5'-deoxyribose; Bis-molybdopterin guanine dinucleotide; Siroheme.